bin1 (pavan-kumar-s/community_modelling): glycerol degradation I
Organism: an organism or community that the file does not name
8 reactions and 6 genes.

1. ATP:glycerol 3-phosphotransferase (rxn00615_c0), EC 2.7.1.30
   ATP + Glycerol -> H+ + ADP + Glycerol-3-phosphate  (cytosol)
   Genes: NODE_11_136731_138236 or NODE_3_373400_371916
   KEGG R00847; MetaNetX MNXR100348

2. glycerol-3-phosphate dehydrogenase (menaquinone 7) (rxn05739_c0), EC 1.1.5.3
   Glycerol-3-phosphate + Menaquinone 7 -> Glycerone-phosphate + mql7  (cytosol)
   Genes: NODE_1_110304_108682 and NODE_1_108689_107472 and NODE_1_107433_106258 and NODE_8_218918_217491

3. sn-glycerol 3-phosphate:ubiquinone-8 oxidoreductase (rxn08556_c0), EC 1.1.5.3
   Glycerol-3-phosphate + Ubiquinone-8 -> Glycerone-phosphate + Ubiquinol-8  (cytosol)
   Genes: NODE_1_110304_108682 and NODE_1_108689_107472 and NODE_1_107433_106258 and NODE_8_218918_217491

4. glycerol-3-phosphate dehydrogenase (menaquinone-8) (rxn08557_c0), EC 1.1.5.3
   Glycerol-3-phosphate + Menaquinone 8 -> Glycerone-phosphate + Menaquinol 8  (cytosol)
   Genes: NODE_1_110304_108682 and NODE_1_108689_107472 and NODE_1_107433_106258 and NODE_8_218918_217491

5. anaerobic glycerol-3-phosphate dehydrogenase (rxn08558_c0), EC 1.1.5.3
   Glycerol-3-phosphate + 2-Demethylmenaquinone 8 -> Glycerone-phosphate + 2-Demethylmenaquinol 8  (cytosol)
   Genes: NODE_1_110304_108682 and NODE_1_108689_107472 and NODE_1_107433_106258 and NODE_8_218918_217491

6. glycerol-3-phosphate dehydrogenase (methylmenaquinone 7) (rxn13709_c0), EC 1.1.5.3
   Glycerol-3-phosphate + methylmenaquinone 7 -> Glycerone-phosphate + methymenaquinol 7  (cytosol)
   Genes: NODE_1_110304_108682 and NODE_1_108689_107472 and NODE_1_107433_106258 and NODE_8_218918_217491

7. sn-glycerol 3-phosphate:ubiquinone oxidoreductase (rxn14017_c0), EC 1.1.5.3
   Glycerol-3-phosphate + Q -> Glycerone-phosphate + QH2  (cytosol)
   Genes: NODE_1_110304_108682 and NODE_1_108689_107472 and NODE_1_107433_106258 and NODE_8_218918_217491

8. sn-glycerol 3-phosphate:quinone oxidoreductase (rxn14229_c0), EC 1.1.5.3
   Glycerol-3-phosphate + Chinone -> Glycerone-phosphate + Quinol  (cytosol)
   Genes: NODE_1_110304_108682 and NODE_1_108689_107472 and NODE_1_107433_106258 and NODE_8_218918_217491

Genes: NODE_11_136731_138236, NODE_3_373400_371916, NODE_1_110304_108682, NODE_1_108689_107472, NODE_1_107433_106258, NODE_8_218918_217491